AGORA2 Escherichia coli PA10: Histidine metabolism
Organism: Escherichia coli PA10
13 reactions and 10 genes.

1. ATP phosphoribosyltransferase (ATPPRT), EC 2.4.2.17
   ATP + 5-Phospho-alpha-D-ribose 1-diphosphate => Diphosphate + 1-(5-Phosphoribosyl)-ATP  (cytosol)
   Genes: 1005494.3.2728_1.peg
   MetaNetX MNXR68424

2. phosphoribosyl-ATP pyrophosphatase (PRATPP), EC 3.6.1.31
   H2O + 1-(5-Phosphoribosyl)-ATP => H+ + Diphosphate + 1-(5-Phosphoribosyl)-AMP  (cytosol)
   Genes: 1005494.3.2735_5_4.peg
   MetaNetX MNXR4426

3. phosphoribosyl-AMP cyclohydrolase (PRAMPC), EC 3.5.4.19
   H2O + 1-(5-Phosphoribosyl)-AMP => 1-(5-Phosphoribosyl)-5-[(5-phosphoribosylamino)methylideneamino]imidazole-4-carboxamide  (cytosol)
   Genes: 1005494.3.2735_5_4.peg
   MetaNetX MNXR4424

4. 1-(5-phosphoribosyl)-5-[(5-phosphoribosylamino)methylideneamino)imidazole-4-carboxamide isomerase (PRMICI), EC 5.3.1.16
   1-(5-Phosphoribosyl)-5-[(5-phosphoribosylamino)methylideneamino]imidazole-4-carboxamide <=> 5-[(5-phospho-1-deoxyribulos-1-ylamino)methylideneamino]-1-(5-phosphoribosyl)imidazole-4-carboxamide  (cytosol)
   Genes: 1005494.3.2733_6.peg
   MetaNetX MNXR4439

5. Imidazole-glycerol-3-phosphate synthase (IG3PS), EC 2.4.2.-
   L-glutamine + 5-[(5-phospho-1-deoxyribulos-1-ylamino)methylideneamino]-1-(5-phosphoribosyl)imidazole-4-carboxamide => 5-Amino-1-(5-Phospho-D-ribosyl)imidazole-4-carboxamide + D-erythro-1-(Imidazol-4-yl)glycerol 3-phosphate + L-glutamate + H+  (cytosol)
   Genes: 1005494.3.2732_7.peg
   MetaNetX MNXR31741

6. imidazoleglycerol-phosphate dehydratase (IGPDH), EC 4.2.1.19
   D-erythro-1-(Imidazol-4-yl)glycerol 3-phosphate => H2O + 3-(Imidazol-4-yl)-2-oxopropyl phosphate  (cytosol)
   Genes: 1005494.3.2731_11_8.peg
   MetaNetX MNXR3090

7. Histidinol-phosphate aminotransferase (EC 2.6.1.9) (HSTPTr)
   2-Oxoglutarate + L-Histidinol phosphate <=> L-glutamate + 3-(Imidazol-4-yl)-2-oxopropyl phosphate  (cytosol)
   Genes: 1005494.3.2730_9.peg
   MetaNetX MNXR31722

8. histidinol-phosphatase (HISTP), EC 3.1.3.15
   H2O + L-Histidinol phosphate => L-Histidinol + phosphate  (cytosol)
   Genes: 1005494.3.2731_11_8.peg
   MetaNetX MNXR2969

9. histidinol dehydrogenase (HISTD), EC 1.1.1.23
   H2O + L-Histidinol + 2 NAD+ => 3 H+ + L-histidine + 2 NADH  (cytosol)
   Genes: 1005494.3.2729_15.peg
   MetaNetX MNXR2968

10. Histidase (HISD), EC 4.3.1.3
   L-histidine => Ammonium + Urocanate  (cytosol)
   Genes: ECPA10_RS31150
   MetaNetX MNXR83116

11. L-histidinol:NAD+ oxidoreductase (HISTDOX)
   L-Histidinol + NAD+ <=> H+ + L-Histidinal + NADH  (cytosol)
   Genes: ECPA10_RS15475
   MetaNetX MNXR58251

12. L-histidinal:NAD+ oxidoreductase (HISTLOX)
   H2O + L-Histidinal + NAD+ => 2 H+ + L-histidine + NADH  (cytosol)
   Genes: ECPA10_RS15475
   MetaNetX MNXR59227

13. iad[c] amidohydrolase (INHINDH), EC 3.5.1.4
   H2O + Indole-3-acetamide => indole-3-acetate + Ammonium  (cytosol)
   Genes: ECPA10_RS01700
   MetaNetX MNXR81679

Genes: 1005494.3.2728_1.peg, ECPA10_RS31150, 1005494.3.2729_15.peg, ECPA10_RS15475, 1005494.3.2731_11_8.peg, 1005494.3.2730_9.peg, 1005494.3.2732_7.peg, ECPA10_RS01700, 1005494.3.2735_5_4.peg, 1005494.3.2733_6.peg